Amino sugar and nucleotide sugar metabolism in Yarrowia lipolytica
Subsystem of v4.1.2 (Halion1/dFBA-Y.lipo), a genome-scale metabolic model of Yarrowia lipolytica. It holds 23 reactions and 26 genes.

- ATP + D-galactose => ADP + alpha-D-galactose 1-phosphate + H+ in the cytoplasm. galactokinase (EC 2.7.1.6), encoded by YALI0C13090g. Reaction included due to orthology and bidirectional BLAST with S. cerevisiae gene, added by getModelFromHomology
- alpha-D-galactose 1-phosphate + H+ + UTP => diphosphate + UDP-D-galactose in the cytoplasm. galactose-1-phosphate uridylyltransferase (EC 2.7.7.12), encoded by YALI0F23947g. Reaction included due to orthology and bidirectional BLAST with S. cerevisiae gene, added by getModelFromHomology
- UDP-D-glucose <=> UDP-D-galactose in the cytoplasm. UDPglucose 4-epimerase (EC 5.1.3.2, 5.1.3.3), encoded by YALI0E26829g. Reaction included due to orthology and bidirectional BLAST with S. cerevisiae gene, added by getModelFromHomology
- alpha-D-galactose 1-phosphate + UDP-D-glucose <=> D-glucose 1-phosphate + UDP-D-galactose in the cytoplasm. UDPglucose--hexose-1-phosphate uridylyltransferase (EC 2.7.7.12), encoded by YALI0F23947g. Reaction included due to orthology and bidirectional BLAST with S. cerevisiae gene, added by getModelFromHomology
- D-glucose 6-phosphate <=> D-glucose 1-phosphate in the cytoplasm. phosphoglucomutase (EC 5.4.2.2), encoded by YALI0E02090g. PMID 18042468, 8119301. Reaction included due to orthology and bidirectional BLAST with S. cerevisiae gene, added by getModelFromHomology
- D-glucose 1-phosphate + H+ + UTP <=> diphosphate + UDP-D-glucose in the cytoplasm. UTP-glucose-1-phosphate uridylyltransferase (EC 2.7.7.9), encoded by YALI0A02310g. PMID 7588797. Reaction included due to orthology and bidirectional BLAST with S. cerevisiae gene, added by getModelFromHomology
- ATP + D-fructose => ADP + D-fructose 6-phosphate + H+ in the cytoplasm. hexokinase (D-fructose:ATP) (EC 2.7.1.1), encoded by YALI0B22308g. Reaction included due to bidirectional BLAST with S. cerevisiae gene, added by getModelFromHomology
- D-glucose 6-phosphate <=> D-fructose 6-phosphate in the cytoplasm. glucose-6-phosphate isomerase (EC 5.3.1.9), encoded by YALI0F07711g. PMID 8435847. Reaction included due to orthology and bidirectional BLAST with S. cerevisiae gene, added by getModelFromHomology
- D-fructose 6-phosphate + L-glutamine => alpha-D-glucosamine 6-phosphate + L-glutamate in the cytoplasm. glutamine-fructose-6-phosphate transaminase (EC 2.6.1.16), encoded by YALI0B21428g. PMID 2656689. Reaction included due to orthology and bidirectional BLAST with S. cerevisiae gene, added by getModelFromHomology
- acetyl-CoA + alpha-D-glucosamine 6-phosphate <=> CoA + H+ + N-acetyl-D-glucosamine 6-phosphate in the cytoplasm. N-acetylglucosamine-6-phosphate synthase (EC 2.3.1.4), encoded by YALI0D20152g. PMID 9867860. Identified by MENECO to produce biomass components
- N-acetyl-D-glucosamine 6-phosphate <=> N-acetyl-alpha-D-glucosamine 1-phosphate in the cytoplasm. phosphoacetylglucosamine mutase (EC 5.4.2.3), encoded by YALI0E29579g. PMID 8174553. Reaction included due to orthology and bidirectional BLAST with S. cerevisiae gene, added by getModelFromHomology
- H+ + N-acetyl-alpha-D-glucosamine 1-phosphate + UTP <=> diphosphate + UDP-N-acetyl-alpha-D-glucosamine in the cytoplasm. UDP-N-acetylglucosamine diphosphorylase (EC 2.7.7.23), encoded by YALI0E03146g. PMID 16408321. Reaction included due to orthology and bidirectional BLAST with S. cerevisiae gene, added by getModelFromHomology
- UDP-N-acetyl-alpha-D-glucosamine => chitin + H+ + UDP in the cytoplasm. chitin synthase (EC 2.4.1.16), encoded by YALI0B16324g or YALI0C24354g or YALI0D03179g or YALI0D25938g or YALI0E10417g or YALI0E22198g or YALI0F28655g. PMID 16408321.
- chitin [cytoplasm] + H2O [cytoplasm] => acetate [cytoplasm] + chitosan [cell envelope] + H+ [cytoplasm]. chitin deacetylase (EC 3.5.1.41), encoded by YALI0F30833g. Reaction included due to orthology and bidirectional BLAST with S. cerevisiae gene, added by getModelFromHomology
- H2O + N-acetyl-D-glucosamine 6-phosphate => acetate + alpha-D-glucosamine 6-phosphate in the cytoplasm. N-Acetyl-D-glucosamine-6-phosphate amidohydrolase (EC 3.5.1.25), encoded by YALI0E20163g. Reaction included from KEGG
- alpha-D-glucosamine 1-phosphate <=> alpha-D-glucosamine 6-phosphate in the cytoplasm. phosphoglucosamine mutase (EC 5.4.2.3), encoded by YALI0E29579g. PMID 8174553. Reaction included due to orthology and bidirectional BLAST with S. cerevisiae gene, added by getModelFromHomology
- D-mannose 6-phosphate <=> D-fructose 6-phosphate in the cytoplasm. mannose-6-phosphate isomerase (EC 5.3.1.8), encoded by YALI0B18348g. Reaction included due to orthology and bidirectional BLAST with S. cerevisiae gene, added by getModelFromHomology
- ATP + D-glucose => ADP + D-glucose 6-phosphate + H+ in the cytoplasm. hexokinase (D-glucose:ATP) (EC 2.7.1.1, 2.7.1.2), encoded by YALI0B22308g or YALI0E15488g. PMID 6394965. Reaction included due to bidirectional BLAST with S. cerevisiae gene, added by getModelFromHomology
- ATP + D-mannose => ADP + D-mannose 6-phosphate + H+ in the cytoplasm. hexokinase (D-mannose:ATP) (EC 2.7.1.1), encoded by YALI0B22308g. Reaction included due to bidirectional BLAST with S. cerevisiae gene, added by getModelFromHomology
- D-mannose 1-phosphate <=> D-mannose 6-phosphate in the cytoplasm. phosphomannomutase (EC 5.4.2.8), encoded by YALI0D13112g. Reaction included due to bidirectional BLAST with S. cerevisiae gene, added by getModelFromHomology
- D-mannose 1-phosphate + GTP + H+ => diphosphate + GDP-alpha-D-mannose in the cytoplasm. mannose-1-phosphate guanylyltransferase (EC 2.7.7.13), encoded by YALI0C06490g. Reaction included due to orthology and bidirectional BLAST with S. cerevisiae gene, added by getModelFromHomology
- alpha-D-ribose 1-phosphate <=> ribose-5-phosphate in the cytoplasm. phosphopentomutase (EC 5.4.2.2, 5.4.2.7), encoded by YALI0E02090g or YALI0E02244g. Reaction included due to orthology and bidirectional BLAST with S. cerevisiae gene, added by getModelFromHomology
- ATP + D-glucosamine => ADP + alpha-D-glucosamine 6-phosphate + H+ in the cytoplasm. ATP:D-glucosamine 6-phosphotransferase (EC 2.7.1.1), encoded by YALI0B22308g or YALI0E15488g or YALI0E20207g. Reaction included from KEGG